Butanoate metabolism in Burkholderia gladioli
Subsystem of Burkholderia.gladioli_7_model (LanCong07/maize), a genome-scale metabolic model of Burkholderia gladioli. It holds 6 reactions and 3 genes.
The model file names no subsystems; reactions are grouped by the subsystem or pathway that their identifiers have in BiGG, VMH, KEGG or MetaCyc, so a group may be only a fragment of its pathway.

- (R)-3-Hydroxybutanoate + NAD+ <=> Acetoacetate + H+ + NADH in the cytosol. 3-HYDROXYBUTYRATE-DEHYDROGENASE-RXN (EC 1.1.1.30), encoded by bin2_fa_1. Rhea 20521, 20522; KEGG R01361; MetaNetX MNXR96232.
- Butanal + H+ + NADH <=> 1-Butanol + NAD+ in the cytosol. Butanol synthase (EC 1.1.1.-), encoded by bin2_fa_61. Rhea 33199, 33200; KEGG R03544; MetaNetX MNXR95728.
- Butanal + H+ + NADPH => 1-Butanol + NADP+ in the cytosol. Butanol synthase (NADPH) (EC 1.1.1.-, 1.1.1.1, 1.1.1.188, 1.1.1.2, 1.1.1.21), no gene assigned. KEGG R03545; MetaNetX MNXR95729.
- CO2 + H2O <=> H+ + Bicarbonate in the cytosol. HCO3 equilibration reaction (EC 4.2.1.1), spontaneous (no gene). Rhea 10748, 10749; KEGG R00132, R10092; MetaNetX MNXR100482.
- Hydroxymethylglutaryl CoA => Acetoacetate + Acetyl-CoA in the cytosol. HMGL_2, no gene assigned.
- Crotonoyl-CoA + H+ + NADPH => Butanoyl-CoA + NADP+ in the cytosol. T2ECR, encoded by bin2_fa_45.

Genes: bin2_fa_1, bin2_fa_61, bin2_fa_45